Cysteine and methionine metabolism in an organism or community that the file does not name
Subsystem of GCF_964063445.1_Pediococcus_parvulus_IOEB-8801_protein_gapfilled_noO2_appliedMedium (Shinzen31/content), a genome-scale metabolic model of an organism or community that the file does not name. It holds 13 reactions and 11 genes.
The model file names no subsystems; reactions are grouped by the subsystem or pathway that their identifiers have in BiGG, VMH, KEGG or MetaCyc, so a group may be only a fragment of its pathway.

- Succinyl-CoA + L-Homoserine → CoA + O-Succinyl-L-homoserine in the cytosol. Succinyl-CoA:L-homoserine O-succinyltransferase (EC 2.3.1.46), encoded by WP_057784492.1.
- H2S + O-Succinyl-L-homoserine → Succinate + Homocysteine in the cytosol. O4-succinyl-L-homoserine:hydrogen sulfide S-(3-amino-3-carboxypropyl)transferase (EC 2.5.1.-, 2.5.1.48), encoded by WP_057784785.1 or WP_057784784.1.
- L-Cysteine + O-Succinyl-L-homoserine ⇌ Succinate + H+ + (2R)-2-azaniumyl-4-{[(2R)-2-azaniumyl-2-carboxylatoethyl]sulfanyl}butanoate in the cytosol. O-Succinyl-L-homoserine succinate-lyase (adding cysteine) (EC 2.5.1.48, 4.2.99.9), encoded by WP_057784785.1 or WP_057784784.1.
- L-Cysteine + O-Acetyl-L-homoserine ⇌ (2R)-2-azaniumyl-4-{[(2R)-2-azaniumyl-2-carboxylatoethyl]sulfanyl}butanoate + Acetate + H+ in the cytosol. RXN-721, encoded by WP_057784784.1.
- L-Cysteine + O-Acetyl-L-homoserine ⇌ Acetate + H+ + Cystathionine in the cytosol. O-Acetyl-L-homoserine succinate-lyase (adding cysteine) (EC 2.5.1.48), encoded by WP_057784784.1.
- H2O + O-Succinyl-L-homoserine → 2-Oxobutyrate + NH3 + Succinate + H+ in the cytosol. O-Succinyl-L-homoserine succinate-lyase (deaminating; 2-oxobutanoate-forming) (EC 2.5.1.48, 4.3.1.-), encoded by WP_057784784.1.
- 5-Methylthioadenosine + H2O ⇌ Adenine + 5-Methylthio-D-ribose in the cytosol. Methylthioadenosine methylthioribohydrolase (EC 3.2.2.16, 3.2.2.9), encoded by WP_057783910.1 and WP_057783910.1.
- H2O + S-Adenosyl-homocysteine ⇌ Adenine + S-Ribosylhomocysteine in the cytosol. S-Adenosyl-L-homocysteine homocysteinylribohydrolase (EC 3.2.2.9), encoded by WP_057783910.1.
- H2S + O-Acetyl-L-homoserine → Acetate + Homocysteine in the cytosol. O-acetyl-L-homoserine:hydrogen sulfide S-(3-amino-3-carboxypropyl)transferase (EC 2.5.1.49, 4.2.99.10), encoded by WP_057784785.1.
- H2O + ATP + L-Methionine → Phosphate + PPi + S-Adenosyl-L-methionine + H+ in the cytosol. ATP:L-methionine S-adenosyltransferase (EC 2.5.1.6), encoded by WP_057784826.1.
- 2-Oxoglutarate + L-Cysteine ⇌ Mercaptopyruvate + L-Glutamate in the cytosol. L-Cysteine:2-oxoglutarate aminotransferase (EC 2.6.1.1, 2.6.1.3), encoded by WP_367371137.1 or WP_367371264.1 or WP_367371014.1.
- H2S2O3 + O-Acetyl-L-homoserine + trdrd → Sulfite + Acetate + H+ + Homocysteine + trdox in the cytosol. O-acetyl-L-homoserine acetate-lyase (L-homocysteine forming), encoded by WP_057784785.1.
- H2O + L-Methionine + trdox ⇌ L-Methionine S-oxide + trdrd in the cytosol. L-methionine:oxidized-thioredoxin S-oxidoreductase (EC 1.8.4.13, 1.8.4.14), encoded by WP_068808079.1 or WP_057782719.1 or WP_068808394.1.

Genes: WP_057784785.1, WP_057784784.1, WP_057784492.1, WP_057783910.1, WP_068808079.1, WP_057782719.1, WP_068808394.1, WP_057784826.1, WP_367371137.1, WP_367371264.1, WP_367371014.1